Cardiolipin Biosynthesis CL(18:2(9Z,12Z)/22:6(4Z,7Z,10Z,13Z,16Z,19Z)/20:2(11Z,14Z)/20:2(11Z,14Z)) (SMP0255825)

Organism: Homo sapiens
Category: Metabolite Pathway / Metabolic

Description:
Cardiolipin (CL) is an important component of the inner mitochondrial membrane where it constitutes about 20% of the total lipid composition. It is essential for the optimal function of numerous enzymes that are involved in mitochondrial energy metabolism (Wikipedia). Cardiolipin biosynthesis occurs mainly in the mitochondria, but there also exists an alternative synthesis route for CDP-diacylglycerol that takes place in the endoplasmic reticulum. This second route may supplement this pathway. All membrane-localized enzymes are coloured dark green in the image. First, dihydroxyacetone phosphate (or glycerone phosphate) from glycolysis is used by the cytosolic enzyme glycerol-3-phosphate dehydrogenase [NAD(+)] to synthesize sn-glycerol 3-phosphate. Second, the mitochondrial outer membrane enzyme glycerol-3-phosphate acyltransferase esterifies an acyl-group to the sn-1 position of sn-glycerol 3-phosphate to form 1-acyl-sn-glycerol 3-phosphate (lysophosphatidic acid or LPA). Third, the enzyme 1-acyl-sn-glycerol-3-phosphate acyltransferase converts LPA into phosphatidic acid (PA or 1,2-diacyl-sn-glycerol 3-phosphate) by esterifying an acyl-group to the sn-2 position of the glycerol backbone. PA is then transferred to the inner mitochondrial membrane to continue cardiolipin synthesis. Fourth, magnesium-dependent phosphatidate cytidylyltransferase catalyzes the conversion of PA into CDP-diacylglycerol. Fifth, CDP-diacylglycerol--glycerol-3-phosphate 3-phosphatidyltransferase synthesizes phosphatidylglycerophosphate (PGP). Sixth, phosphatidylglycerophosphatase and protein-tyrosine phosphatase dephosphorylates PGP to form phosphatidylglycerol (PG). Last, cardiolipin synthase catalyzes the synthesis of cardiolipin by transferring a phosphatidyl group from a second CDP-diacylglycerol to PG. It requires a divalent metal cation cofactor.

Proteins:
Glycerol-3-phosphate dehydrogenase [NAD(+)], cytoplasmic (GPD1, P21695); 1-Acyl-sn-glycerol-3-phosphate acyltransferase epsilon (AGPAT5, Q9NUQ2); Phosphatidate cytidylyltransferase 2 (CDS2, O95674); CDP-diacylglycerol--glycerol-3-phosphate 3-phosphatidyltransferase, mitochondrial (PGS1, Q32NB8); Phosphatidylglycerophosphatase and protein-tyrosine phosphatase 1 (PTPMT1, Q8WUK0); Cardiolipin synthase (CRLS1, Q9UJA2); Glycerol-3-phosphate acyltransferase

Genes in the diagram:
GPAM

Metabolites:
CDP-DG(18:2(9Z,12Z)/22:6(4Z,7Z,10Z,13Z,16Z,19Z)); Coenzyme A; Cytidine monophosphate; Cytidine triphosphate; Dihydroxyacetone phosphate; Docosahexaenoyl-CoA; Glycerol 3-phosphate; Hydrogen Ion; Linoleoyl-CoA; LysoPA(18:2(9Z,12Z)/0:0); NAD; NADH; PA(18:2(9Z,12Z)/22:6(4Z,7Z,10Z,13Z,16Z,19Z)); PG(16:0/16:0); PGP(18:2(9Z,12Z)/22:6(4Z,7Z,10Z,13Z,16Z,19Z)); Phosphate; Pyrophosphate; Water

Reactions among these elements:
1. Dihydroxyacetone phosphate + NADH => Glycerol 3-phosphate + NAD; catalysed by Glycerol-3-phosphate dehydrogenase [NAD(+)], cytoplasmic (GPD1)
2. Linoleoyl-CoA + Glycerol 3-phosphate => Coenzyme A + LysoPA(18:2(9Z,12Z)/0:0); catalysed by Glycerol-3-phosphate acyltransferase (GPAM), glycerol-3-phosphate acyltransferase
3. LysoPA(18:2(9Z,12Z)/0:0) + Docosahexaenoyl-CoA => PA(18:2(9Z,12Z)/22:6(4Z,7Z,10Z,13Z,16Z,19Z)) + Coenzyme A; catalysed by 1-Acyl-sn-glycerol-3-phosphate acyltransferase epsilon (AGPAT5)
4. Cytidine triphosphate + PA(18:2(9Z,12Z)/22:6(4Z,7Z,10Z,13Z,16Z,19Z)) => Pyrophosphate + CDP-DG(18:2(9Z,12Z)/22:6(4Z,7Z,10Z,13Z,16Z,19Z)); catalysed by Phosphatidate cytidylyltransferase 2 (CDS2)
5. CDP-DG(18:2(9Z,12Z)/22:6(4Z,7Z,10Z,13Z,16Z,19Z)) + Glycerol 3-phosphate => PGP(18:2(9Z,12Z)/22:6(4Z,7Z,10Z,13Z,16Z,19Z)) + Cytidine monophosphate; catalysed by CDP-diacylglycerol--glycerol-3-phosphate 3-phosphatidyltransferase, mitochondrial (PGS1)

References:
PMID 16678169, PMID 21173190, PMID 22409430, PMID 16460752, PMID 24549054, PMID 7772607, PMID 14702039, PMID 17974005